Roseibacterium-elongatum (paromita98/RECONSTRUCTION-OF-GENOME-SCALE-METABOLIC-MODEL): chlorophyll a biosynthesis I
Organism: Roseicyclus elongatus
4 reactions and 2 genes.

1. chlorophyllide-a:NADP+ oxidoreductase (rxn04159_c0), EC 1.3.1.75
   H+ + NADPH + Divinyl chlorophyllide a => NADP + Chlorophyllide  (cytosol)
   Genes: NZ_CP004372_1_3553759_3554583 or NZ_CP004372_1_783517_782663

2. chlorophyllide-a:phytyl-diphosphate phytyltransferase (rxn04161_c0), EC 2.5.1.62
   H+ + Phytyl diphosphate + Chlorophyllide <=> PPi + Chlorophyll a  (cytosol)

3. chlorophyllide-a:NADP+ oxidoreductase (rxn04705_c0), EC 1.3.1.75
   H+ + NADPH + Divinylprotochlorophyllide => NADP + Protochlorophyllide  (cytosol)
   Genes: NZ_CP004372_1_3553759_3554583 or NZ_CP004372_1_783517_782663

4. chlorophyllide-b:phytyl-diphosphate phytyltransferase (rxn15937_c0), EC 2.5.1.62
   Phytyl diphosphate + Chlorophyllide b <=> PPi + H+ + Chlorophyll b  (cytosol)